Lipopolysaccharide biosynthesis in Geobacillus thermodenitrificans (strain NG80-2)
Subsystem of Path2Models BMID000000141494, a genome-scale metabolic model of Geobacillus thermodenitrificans (strain NG80-2). It holds 1 reaction and 1 gene.
The model assigns no subsystems; reactions are grouped by the KEGG pathway of their KEGG reaction, so a group may be only a fragment of its pathway. Arrows are two-way because the pipeline did not curate directions.

1. phosphoenolpyruvate:D-arabinose-5-phosphate C-(1-carboxyvinyl)transferase (phosphate-hydrolysing, 2-carboxy-2-oxoethyl-forming), EC 2.5.1.55, 4.1.2.16
   D-arabinose 5-phosphate + H2O + phosphoenolpyruvate ⇌ 8-phosphonato-3-deoxy-D-manno-oct-2-ulosonate(3-) + phosphate  (intracellular)
   Genes: MetaCyc_GIXT_1933_MONOMER